# Lysine degradation - Sphingopyxis sp. OPL5
KEGG pathway spog00310
Organism: Sphingopyxis sp. OPL5 (Prokaryotes > Bacteria > Alphaproteobacteria > Sphingopyxis)
Projected from a reference pathway through KEGG orthologs, so not all of it need apply to this organism.
Only part of this genome's gene assignments is listed here.
Class: Metabolism > Amino acid metabolism

Reactions
* [Dihydrolipoyllysine-residue succinyltransferase] S-glutaryldihydrolipoyllysine => Glutaryl-CoA. Glutaryl-CoA + Enzyme N6-(dihydrolipoyl)lysine <=> CoA + [Dihydrolipoyllysine-residue succinyltransferase] S-glutaryldihydrolipoyllysine (R02571, EC 2.3.1.61). Catalysed by 2-oxoglutarate dehydrogenase E2 component (dihydrolipoamide succinyltransferase): EEB18_002765.
* Enzyme N6-(dihydrolipoyl)lysine => Enzyme N6-(lipoyl)lysine. Enzyme N6-(dihydrolipoyl)lysine + NAD+ <=> Enzyme N6-(lipoyl)lysine + NADH + H+ (R07618, EC 1.8.1.4). Catalysed by dihydrolipoyl dehydrogenase: lpdA (EEB18_006705), lpdA (EEB18_020415).
* 4-Trimethylammoniobutanal => 4-Trimethylammoniobutanoate. 4-Trimethylammoniobutanal + NAD+ + H2O <=> 4-Trimethylammoniobutanoate + NADH + H+ (R03283, EC 1.2.1.3). Catalysed by aldehyde dehydrogenase (NAD+): EEB18_020010.
